Fatty acid metabolism - Cytobacillus gottheilii
KEGG pathway cgot01212
Organism: Cytobacillus gottheilii (Prokaryotes > Bacteria > Bacilli > Cytobacillus)
Projected from a reference pathway through KEGG orthologs, so not all of it need apply to this organism.
Only part of this genome's gene assignments is listed here.
Class: Pathway map

[Fatty acid biosynthesis, elongation (module M00083, complete in this genome)]
1) Acetyl-[acyl-carrier protein] + Malonyl-[acyl-carrier protein] => Acetoacetyl-[acp]. Acetyl-[acyl-carrier protein] + Malonyl-[acyl-carrier protein] <=> Acetoacetyl-[acp] + CO2 + Acyl-carrier protein (R04355, EC 2.3.1.179). Catalysed by 3-oxoacyl-[acyl-carrier-protein] synthase II: fabF (J1899_07495).
2) Acetoacetyl-[acp] => (3R)-3-Hydroxybutanoyl-[acyl-carrier protein]. (3R)-3-Hydroxybutanoyl-[acyl-carrier protein] + NADP+ <=> Acetoacetyl-[acp] + NADPH + H+ (R04533, EC 1.1.1.100). Catalysed by 3-oxoacyl-[acyl-carrier protein] reductase: J1899_05060, J1899_06545, fabG (J1899_09465), J1899_10025, J1899_11960, J1899_13335.
3) (3R)-3-Hydroxybutanoyl-[acyl-carrier protein] => But-2-enoyl-[acyl-carrier protein]. (3R)-3-Hydroxybutanoyl-[acyl-carrier protein] <=> But-2-enoyl-[acyl-carrier protein] + H2O (R04428, EC 4.2.1.59). Catalysed by 3-hydroxyacyl-[acyl-carrier-protein] dehydratase: fabZ (J1899_20810).
4) But-2-enoyl-[acyl-carrier protein] => Butyryl-[acp]. Butyryl-[acp] + NAD+ <=> But-2-enoyl-[acyl-carrier protein] + NADH + H+ (R04429, EC 1.3.1.9). Catalysed by enoyl-[acyl-carrier protein] reductase I: fabI (J1899_07645). Alternatively: Butyryl-[acp] + NADP+ <=> But-2-enoyl-[acyl-carrier protein] + NADPH + H+ (R04430, EC 1.3.1.10, 1.3.1.104). Catalysed by enoyl-[acyl-carrier protein] reductase I: fabI; enoyl-[acyl-carrier protein] reductase III: fabL (J1899_04845).
5) Butyryl-[acp] + Malonyl-[acyl-carrier protein] => 3-Oxohexanoyl-[acp]. Butyryl-[acp] + Malonyl-[acyl-carrier protein] <=> 3-Oxohexanoyl-[acp] + CO2 + Acyl-carrier protein (R04952, EC 2.3.1.179). Catalysed by 3-oxoacyl-[acyl-carrier-protein] synthase II: fabF.
6) 3-Oxohexanoyl-[acp] => (3R)-3-Hydroxyhexanoyl-[acyl-carrier protein]. (3R)-3-Hydroxyhexanoyl-[acyl-carrier protein] + NADP+ <=> 3-Oxohexanoyl-[acp] + NADPH + H+ (R04953, EC 1.1.1.100). Catalysed by 3-oxoacyl-[acyl-carrier protein] reductase: J1899_05060, J1899_06545, fabG, J1899_10025, J1899_11960, J1899_13335.
7) (3R)-3-Hydroxyhexanoyl-[acyl-carrier protein] => trans-Hex-2-enoyl-[acp]. (3R)-3-Hydroxyhexanoyl-[acyl-carrier protein] <=> trans-Hex-2-enoyl-[acp] + H2O (R04954, EC 4.2.1.59). Catalysed by 3-hydroxyacyl-[acyl-carrier-protein] dehydratase: fabZ.
8) trans-Hex-2-enoyl-[acp] => Hexanoyl-[acp]. Hexanoyl-[acp] + NAD+ <=> trans-Hex-2-enoyl-[acp] + NADH + H+ (R04955, EC 1.3.1.9). Catalysed by enoyl-[acyl-carrier protein] reductase I: fabI. Alternatively: Hexanoyl-[acp] + NADP+ <=> trans-Hex-2-enoyl-[acp] + NADPH + H+ (R04956, EC 1.3.1.10, 1.3.1.104). Catalysed by enoyl-[acyl-carrier protein] reductase I: fabI; enoyl-[acyl-carrier protein] reductase III: fabL.
9) Hexanoyl-[acp] + Malonyl-[acyl-carrier protein] => 3-Oxooctanoyl-[acp]. Hexanoyl-[acp] + Malonyl-[acyl-carrier protein] <=> 3-Oxooctanoyl-[acp] + CO2 + Acyl-carrier protein (R04957, EC 2.3.1.179). Catalysed by 3-oxoacyl-[acyl-carrier-protein] synthase II: fabF.
10) 3-Oxooctanoyl-[acp] => (3R)-3-Hydroxyoctanoyl-[acyl-carrier protein]. (3R)-3-Hydroxyoctanoyl-[acyl-carrier protein] + NADP+ <=> 3-Oxooctanoyl-[acp] + NADPH + H+ (R04536, EC 1.1.1.100). Catalysed by 3-oxoacyl-[acyl-carrier protein] reductase: J1899_05060, J1899_06545, fabG, J1899_10025, J1899_11960, J1899_13335.
11) (3R)-3-Hydroxyoctanoyl-[acyl-carrier protein] => trans-Oct-2-enoyl-[acp]. (3R)-3-Hydroxyoctanoyl-[acyl-carrier protein] <=> trans-Oct-2-enoyl-[acp] + H2O (R04537, EC 4.2.1.59). Catalysed by 3-hydroxyacyl-[acyl-carrier-protein] dehydratase: fabZ.
12) trans-Oct-2-enoyl-[acp] => Octanoyl-[acp]. Octanoyl-[acp] + NAD+ <=> trans-Oct-2-enoyl-[acp] + NADH + H+ (R04958, EC 1.3.1.9). Catalysed by enoyl-[acyl-carrier protein] reductase I: fabI. Alternatively: Octanoyl-[acp] + NADP+ <=> trans-Oct-2-enoyl-[acp] + NADPH + H+ (R04959, EC 1.3.1.10, 1.3.1.104). Catalysed by enoyl-[acyl-carrier protein] reductase I: fabI; enoyl-[acyl-carrier protein] reductase III: fabL.
13) Octanoyl-[acp] + Malonyl-[acyl-carrier protein] => 3-Oxodecanoyl-[acp]. Octanoyl-[acp] + Malonyl-[acyl-carrier protein] <=> 3-Oxodecanoyl-[acp] + CO2 + Acyl-carrier protein (R04960, EC 2.3.1.179). Catalysed by 3-oxoacyl-[acyl-carrier-protein] synthase II: fabF.
14) 3-Oxodecanoyl-[acp] => (3R)-3-Hydroxydecanoyl-[acyl-carrier protein]. (3R)-3-Hydroxydecanoyl-[acyl-carrier protein] + NADP+ <=> 3-Oxodecanoyl-[acp] + NADPH (R04534, EC 1.1.1.100). Catalysed by 3-oxoacyl-[acyl-carrier protein] reductase: J1899_05060, J1899_06545, fabG, J1899_10025, J1899_11960, J1899_13335.
15) (3R)-3-Hydroxydecanoyl-[acyl-carrier protein] => trans-Dec-2-enoyl-[acp]. (3R)-3-Hydroxydecanoyl-[acyl-carrier protein] <=> trans-Dec-2-enoyl-[acp] + H2O (R04535, EC 4.2.1.59). Catalysed by 3-hydroxyacyl-[acyl-carrier-protein] dehydratase: fabZ.
16) trans-Dec-2-enoyl-[acp] => Decanoyl-[acp]. Decanoyl-[acp] + NAD+ <=> trans-Dec-2-enoyl-[acp] + NADH + H+ (R04961, EC 1.3.1.9). Catalysed by enoyl-[acyl-carrier protein] reductase I: fabI. Alternatively: Decanoyl-[acp] + NADP+ <=> trans-Dec-2-enoyl-[acp] + NADPH + H+ (R04962, EC 1.3.1.10, 1.3.1.104). Catalysed by enoyl-[acyl-carrier protein] reductase I: fabI; enoyl-[acyl-carrier protein] reductase III: fabL.
17) Decanoyl-[acp] + Malonyl-[acyl-carrier protein] => 3-Oxododecanoyl-[acp]. Decanoyl-[acp] + Malonyl-[acyl-carrier protein] <=> 3-Oxododecanoyl-[acp] + CO2 + Acyl-carrier protein (R04963, EC 2.3.1.179). Catalysed by 3-oxoacyl-[acyl-carrier-protein] synthase II: fabF.
18) 3-Oxododecanoyl-[acp] => (3R)-3-Hydroxydodecanoyl-[acyl-carrier protein]. (3R)-3-Hydroxydodecanoyl-[acyl-carrier protein] + NADP+ <=> 3-Oxododecanoyl-[acp] + NADPH + H+ (R04964, EC 1.1.1.100). Catalysed by 3-oxoacyl-[acyl-carrier protein] reductase: J1899_05060, J1899_06545, fabG, J1899_10025, J1899_11960, J1899_13335.
19) (3R)-3-Hydroxydodecanoyl-[acyl-carrier protein] => trans-Dodec-2-enoyl-[acp]. (3R)-3-Hydroxydodecanoyl-[acyl-carrier protein] <=> trans-Dodec-2-enoyl-[acp] + H2O (R04965, EC 4.2.1.59). Catalysed by 3-hydroxyacyl-[acyl-carrier-protein] dehydratase: fabZ.
20) trans-Dodec-2-enoyl-[acp] => Dodecanoyl-[acyl-carrier protein]. Dodecanoyl-[acyl-carrier protein] + NAD+ <=> trans-Dodec-2-enoyl-[acp] + NADH + H+ (R04724, EC 1.3.1.9). Catalysed by enoyl-[acyl-carrier protein] reductase I: fabI. Alternatively: Dodecanoyl-[acyl-carrier protein] + NADP+ <=> trans-Dodec-2-enoyl-[acp] + NADPH + H+ (R04725, EC 1.3.1.10, 1.3.1.104). Catalysed by enoyl-[acyl-carrier protein] reductase I: fabI; enoyl-[acyl-carrier protein] reductase III: fabL.
21) Dodecanoyl-[acyl-carrier protein] + Malonyl-[acyl-carrier protein] => 3-Oxotetradecanoyl-[acp]. Dodecanoyl-[acyl-carrier protein] + Malonyl-[acyl-carrier protein] <=> 3-Oxotetradecanoyl-[acp] + CO2 + Acyl-carrier protein (R04726, EC 2.3.1.179). Catalysed by 3-oxoacyl-[acyl-carrier-protein] synthase II: fabF.
22) 3-Oxotetradecanoyl-[acp] => (3R)-3-Hydroxytetradecanoyl-[acyl-carrier protein]. (3R)-3-Hydroxytetradecanoyl-[acyl-carrier protein] + NADP+ <=> 3-Oxotetradecanoyl-[acp] + NADPH + H+ (R04566, EC 1.1.1.100). Catalysed by 3-oxoacyl-[acyl-carrier protein] reductase: J1899_05060, J1899_06545, fabG, J1899_10025, J1899_11960, J1899_13335.
23) (3R)-3-Hydroxytetradecanoyl-[acyl-carrier protein] => trans-Tetradec-2-enoyl-[acp]. (3R)-3-Hydroxytetradecanoyl-[acyl-carrier protein] <=> trans-Tetradec-2-enoyl-[acp] + H2O (R04568, EC 4.2.1.59). Catalysed by 3-hydroxyacyl-[acyl-carrier-protein] dehydratase: fabZ.
24) trans-Tetradec-2-enoyl-[acp] => Tetradecanoyl-[acp]. Tetradecanoyl-[acp] + NAD+ <=> trans-Tetradec-2-enoyl-[acp] + NADH + H+ (R04966, EC 1.3.1.9). Catalysed by enoyl-[acyl-carrier protein] reductase I: fabI. Alternatively: Tetradecanoyl-[acp] + NADP+ <=> trans-Tetradec-2-enoyl-[acp] + NADPH + H+ (R04967, EC 1.3.1.10, 1.3.1.104). Catalysed by enoyl-[acyl-carrier protein] reductase I: fabI; enoyl-[acyl-carrier protein] reductase III: fabL.
25) Tetradecanoyl-[acp] + Malonyl-[acyl-carrier protein] => 3-Oxohexadecanoyl-[acp]. Tetradecanoyl-[acp] + Malonyl-[acyl-carrier protein] <=> 3-Oxohexadecanoyl-[acp] + CO2 + Acyl-carrier protein (R04968, EC 2.3.1.179). Catalysed by 3-oxoacyl-[acyl-carrier-protein] synthase II: fabF.
26) 3-Oxohexadecanoyl-[acp] => (3R)-3-Hydroxypalmitoyl-[acyl-carrier protein]. (3R)-3-Hydroxypalmitoyl-[acyl-carrier protein] + NADP+ <=> 3-Oxohexadecanoyl-[acp] + NADPH + H+ (R04543, EC 1.1.1.100). Catalysed by 3-oxoacyl-[acyl-carrier protein] reductase: J1899_05060, J1899_06545, fabG, J1899_10025, J1899_11960, J1899_13335.
27) (3R)-3-Hydroxypalmitoyl-[acyl-carrier protein] => trans-Hexadec-2-enoyl-[acp]. (3R)-3-Hydroxypalmitoyl-[acyl-carrier protein] <=> trans-Hexadec-2-enoyl-[acp] + H2O (R04544, EC 4.2.1.59). Catalysed by 3-hydroxyacyl-[acyl-carrier-protein] dehydratase: fabZ.
28) trans-Hexadec-2-enoyl-[acp] => Hexadecanoyl-[acp]. Hexadecanoyl-[acp] + NAD+ <=> trans-Hexadec-2-enoyl-[acp] + NADH + H+ (R04969, EC 1.3.1.9). Catalysed by enoyl-[acyl-carrier protein] reductase I: fabI. Alternatively: Hexadecanoyl-[acp] + NADP+ <=> trans-Hexadec-2-enoyl-[acp] + NADPH + H+ (R04970, EC 1.3.1.10, 1.3.1.104). Catalysed by enoyl-[acyl-carrier protein] reductase I: fabI; enoyl-[acyl-carrier protein] reductase III: fabL.

[Fatty acid biosynthesis, initiation (module M00082, complete in this genome)]
1) Acetyl-CoA => Malonyl-CoA. ATP + Acetyl-CoA + HCO3- <=> ADP + Orthophosphate + Malonyl-CoA (R00742, EC 6.4.1.2). Catalysed by acetyl-CoA carboxylase, biotin carboxylase subunit: J1899_09095, accC (J1899_14870); acetyl-CoA carboxylase carboxyl transferase subunit alpha: accA (J1899_16820); acetyl-CoA carboxylase carboxyl transferase subunit beta: J1899_16825; acetyl-CoA carboxylase biotin carboxyl carrier protein: J1899_09100.
2) Malonyl-CoA => Malonyl-[acyl-carrier protein]. Malonyl-CoA + Acyl-carrier protein <=> CoA + Malonyl-[acyl-carrier protein] (R01626, EC 2.3.1.39). Catalysed by [acyl-carrier-protein] S-malonyltransferase: fabD (J1899_09460).
3) From the substrate of step 1: Acetyl-CoA => Acetyl-[acyl-carrier protein]. Reaction R01624.
4) Acetyl-[acyl-carrier protein] + Malonyl-[acyl-carrier protein] => Acetoacetyl-[acp]. Reaction R04355 (fabF), as in step 1 of module M00083.
  Alternative to steps 3-4: Acetyl-CoA + Malonyl-[acyl-carrier protein] => Acetoacetyl-[acp]. Acetyl-CoA + Malonyl-[acyl-carrier protein] <=> Acetoacetyl-[acp] + CoA + CO2 (R10707, EC 2.3.1.180). Catalysed by 3-oxoacyl-[acyl-carrier-protein] synthase III: J1899_07490, J1899_11920.

[beta-Oxidation (module M00087, partly present)]
1) Palmitoyl-CoA => trans-Hexadec-2-enoyl-CoA. Reaction R01279.
2) trans-Hexadec-2-enoyl-CoA <=> (S)-3-Hydroxyhexadecanoyl-CoA. (S)-3-Hydroxyhexadecanoyl-CoA <=> trans-Hexadec-2-enoyl-CoA + H2O (R04738, EC 4.2.1.17). Catalysed by enoyl-CoA hydratase: J1899_16540.
3) (S)-3-Hydroxyhexadecanoyl-CoA <=> 3-Oxopalmitoyl-CoA. (S)-3-Hydroxyhexadecanoyl-CoA + NAD+ <=> 3-Oxopalmitoyl-CoA + NADH + H+ (R04737, EC 1.1.1.35). Catalysed by 3-hydroxyacyl-CoA dehydrogenase: J1899_18920.
4) 3-Oxopalmitoyl-CoA <=> Tetradecanoyl-CoA + Acetyl-CoA. Tetradecanoyl-CoA + Acetyl-CoA <=> CoA + 3-Oxopalmitoyl-CoA (R03991, EC 2.3.1.16). Catalysed by acetyl-CoA acyltransferase: J1899_18915.
5) Tetradecanoyl-CoA => trans-Tetradec-2-enoyl-CoA. Reaction R03990.
6) trans-Tetradec-2-enoyl-CoA <=> (S)-3-Hydroxytetradecanoyl-CoA. (S)-3-Hydroxytetradecanoyl-CoA <=> trans-Tetradec-2-enoyl-CoA + H2O (R04740, EC 4.2.1.17). Catalysed by enoyl-CoA hydratase: J1899_16540.
7) (S)-3-Hydroxytetradecanoyl-CoA <=> 3-Oxotetradecanoyl-CoA. (S)-3-Hydroxytetradecanoyl-CoA + NAD+ <=> 3-Oxotetradecanoyl-CoA + NADH (R04739, EC 1.1.1.35). Catalysed by 3-hydroxyacyl-CoA dehydrogenase: J1899_18920.
8) 3-Oxotetradecanoyl-CoA <=> Lauroyl-CoA + Acetyl-CoA. Lauroyl-CoA + Acetyl-CoA <=> CoA + 3-Oxotetradecanoyl-CoA (R03858, EC 2.3.1.16). Catalysed by acetyl-CoA acyltransferase: J1899_18915.
9) Lauroyl-CoA => 2-trans-Dodecenoyl-CoA. Reaction R03857.
10) 2-trans-Dodecenoyl-CoA <=> (S)-3-Hydroxydodecanoyl-CoA. (S)-3-Hydroxydodecanoyl-CoA <=> 2-trans-Dodecenoyl-CoA + H2O (R04170, EC 4.2.1.17). Catalysed by enoyl-CoA hydratase: J1899_16540.
11) (S)-3-Hydroxydodecanoyl-CoA <=> 3-Oxododecanoyl-CoA. (S)-3-Hydroxydodecanoyl-CoA + NAD+ <=> 3-Oxododecanoyl-CoA + NADH + H+ (R04741, EC 1.1.1.35). Catalysed by 3-hydroxyacyl-CoA dehydrogenase: J1899_18920.
12) 3-Oxododecanoyl-CoA <=> Decanoyl-CoA + Acetyl-CoA. Decanoyl-CoA + Acetyl-CoA <=> CoA + 3-Oxododecanoyl-CoA (R04742, EC 2.3.1.16). Catalysed by acetyl-CoA acyltransferase: J1899_18915.
13) Decanoyl-CoA => trans-Dec-2-enoyl-CoA. Reaction R04754.
14) trans-Dec-2-enoyl-CoA <=> (S)-Hydroxydecanoyl-CoA. (S)-Hydroxydecanoyl-CoA <=> trans-Dec-2-enoyl-CoA + H2O (R04744, EC 4.2.1.17). Catalysed by enoyl-CoA hydratase: J1899_16540.
15) (S)-Hydroxydecanoyl-CoA <=> 3-Oxodecanoyl-CoA. (S)-Hydroxydecanoyl-CoA + NAD+ <=> 3-Oxodecanoyl-CoA + NADH + H+ (R04743, EC 1.1.1.35). Catalysed by 3-hydroxyacyl-CoA dehydrogenase: J1899_18920.
16) 3-Oxodecanoyl-CoA <=> Octanoyl-CoA + Acetyl-CoA. Octanoyl-CoA + Acetyl-CoA <=> CoA + 3-Oxodecanoyl-CoA (R03778, EC 2.3.1.16). Catalysed by acetyl-CoA acyltransferase: J1899_18915.
17) Octanoyl-CoA => trans-Oct-2-enoyl-CoA. Reaction R03777.
18) trans-Oct-2-enoyl-CoA <=> (S)-3-Hydroxyoctanoyl-CoA. (S)-3-Hydroxyoctanoyl-CoA <=> trans-Oct-2-enoyl-CoA + H2O (R04746, EC 4.2.1.17). Catalysed by enoyl-CoA hydratase: J1899_16540.
19) (S)-3-Hydroxyoctanoyl-CoA <=> 3-Oxooctanoyl-CoA. (S)-3-Hydroxyoctanoyl-CoA + NAD+ <=> 3-Oxooctanoyl-CoA + NADH + H+ (R04745, EC 1.1.1.35). Catalysed by 3-hydroxyacyl-CoA dehydrogenase: J1899_18920.
20) 3-Oxooctanoyl-CoA <=> Hexanoyl-CoA + Acetyl-CoA. Hexanoyl-CoA + Acetyl-CoA <=> CoA + 3-Oxooctanoyl-CoA (R04747, EC 2.3.1.16). Catalysed by acetyl-CoA acyltransferase: J1899_18915.
21) Hexanoyl-CoA => trans-Hex-2-enoyl-CoA. Hexanoyl-CoA + FAD <=> trans-Hex-2-enoyl-CoA + FADH2 (R04751, EC 1.3.8.1). Catalysed by butyryl-CoA dehydrogenase: J1899_21080.
22) trans-Hex-2-enoyl-CoA <=> (S)-Hydroxyhexanoyl-CoA. Reaction R04749.
23) (S)-Hydroxyhexanoyl-CoA <=> 3-Oxohexanoyl-CoA. (S)-Hydroxyhexanoyl-CoA + NAD+ <=> 3-Oxohexanoyl-CoA + NADH + H+ (R04748, EC 1.1.1.35). Catalysed by 3-hydroxyacyl-CoA dehydrogenase: J1899_18920.
24) 3-Oxohexanoyl-CoA <=> Butanoyl-CoA + Acetyl-CoA. Acetyl-CoA + Butanoyl-CoA <=> CoA + 3-Oxohexanoyl-CoA (R01177, EC 2.3.1.16, 2.3.1.9). Catalysed by acetyl-CoA C-acetyltransferase: J1899_06560, J1899_21095; acetyl-CoA acyltransferase: J1899_18915.
25) Butanoyl-CoA <=> Crotonoyl-CoA. Butanoyl-CoA + FAD <=> FADH2 + Crotonoyl-CoA (R01175, EC 1.3.8.1). Catalysed by butyryl-CoA dehydrogenase: J1899_21080.
26) Crotonoyl-CoA <=> (S)-3-Hydroxybutanoyl-CoA. (S)-3-Hydroxybutanoyl-CoA <=> Crotonoyl-CoA + H2O (R03026, EC 4.2.1.17). Catalysed by enoyl-CoA hydratase: J1899_16540.
27) (S)-3-Hydroxybutanoyl-CoA <=> Acetoacetyl-CoA. (S)-3-Hydroxybutanoyl-CoA + NAD+ <=> Acetoacetyl-CoA + NADH + H+ (R01975, EC 1.1.1.35). Catalysed by 3-hydroxyacyl-CoA dehydrogenase: J1899_18920.
28) Acetoacetyl-CoA <=> Acetyl-CoA. 2 Acetyl-CoA <=> CoA + Acetoacetyl-CoA (R00238, EC 2.3.1.16, 2.3.1.9). Catalysed by acetyl-CoA C-acetyltransferase: J1899_06560, J1899_21095; acetyl-CoA acyltransferase: J1899_18915.

[Further reactions]
  Hexadecanoic acid => Palmitoyl-CoA. ATP + Hexadecanoic acid + CoA <=> AMP + Palmitoyl-CoA + Diphosphate (R01280, EC 6.2.1.3). Catalysed by long-chain-fatty-acid---CoA ligase: J1899_07110, J1899_16550.
  Hexadecanoyl-[acp] => 3-Oxostearoyl-[acp]. Hexadecanoyl-[acp] + Malonyl-[acyl-carrier protein] <=> 3-Oxostearoyl-[acp] + Acyl-carrier protein + CO2 (R07762, EC 2.3.1.179). Catalysed by 3-oxoacyl-[acyl-carrier-protein] synthase II: fabF.
  3-Oxostearoyl-[acp] => (3R)-3-Hydroxyoctadecanoyl-[acyl-carrier protein]. 3-Oxostearoyl-[acp] + NADPH + H+ <=> (3R)-3-Hydroxyoctadecanoyl-[acyl-carrier protein] + NADP+ (R07763, EC 1.1.1.100). Catalysed by 3-oxoacyl-[acyl-carrier protein] reductase: J1899_05060, J1899_06545, fabG, J1899_10025, J1899_11960, J1899_13335.
  (3R)-3-Hydroxyoctadecanoyl-[acyl-carrier protein] => (2E)-Octadecenoyl-[acp]. (3R)-3-Hydroxyoctadecanoyl-[acyl-carrier protein] <=> (2E)-Octadecenoyl-[acp] + H2O (R07764, EC 2.3.1.-, 4.2.1.-). Catalysed by 3-hydroxyacyl-[acyl-carrier-protein] dehydratase: fabZ.
  (2E)-Octadecenoyl-[acp] => Octadecanoyl-[acyl-carrier protein]. (2E)-Octadecenoyl-[acp] + NADH + H+ <=> Octadecanoyl-[acyl-carrier protein] + NAD+ (R07765, EC 1.3.1.9). Catalysed by enoyl-[acyl-carrier protein] reductase I: fabI.

[Modules complete in this genome]
  beta-Oxidation, acyl-CoA synthesis (M00086)
  Fatty acid biosynthesis, initiation (M00082)
  Fatty acid biosynthesis, elongation (M00083)
